Betaproteobacteria_bacterium (AuReMe/HoloInteract): genome-scale metabolic model of Betaproteobacteria bacterium (continued)
- felinine and 3-methyl-3-sulfanylbutan-1-ol biosynthesis: 2, 0
- glutathione-mediated detoxification I: 2, 0
- L-cysteine degradation II: 2, 0
- L-serine degradation: 2, 0
- L-tryptophan degradation II (via pyruvate): 2, 0
- glycine betaine degradation III: 2, 0
- D-serine degradation: 2, 0
- glycine betaine degradation I: 2, 0
- nitrate reduction IX (dissimilatory): 2, 7
- protein SAMPylation and SAMP-mediated thiolation: 2, 2
- adenosylcobalamin salvage from cobalamin: 2, 0
- benzoyl-CoA biosynthesis: 2, 3
- 3-phenylpropanoate degradation: 2, 3
- benzoate biosynthesis I (CoA-dependent, beta-oxidative): 2, 3
- ophthalmate biosynthesis: 2, 2
- NADPH repair (prokaryotes): 2, 0
- bryostatin biosynthesis: 2, 1
- pederin biosynthesis: 2, 1
- arsenate detoxification I: 2, 1
- dZTP biosynthesis: 2, 2
- NiFe(CO)(CN)2 cofactor biosynthesis: 2, 1
- gallate degradation I: 2, 2
- gallate degradation II: 2, 2
- phytate degradation I: 2, 4
- guanosine nucleotides degradation I: 2, 2
- trehalose biosynthesis II: 2, 2
- sulfur reduction II (via polysulfide): 2, 2
- molybdenum cofactor biosynthesis: 2, 2
- sucrose degradation V (sucrose alpha-glucosidase): 2, 4
- uracil degradation III: 2, 1
- di-trans,poly-cis-undecaprenyl phosphate biosynthesis: 2, 2
- ubiquinol-7 biosynthesis (prokaryotic): 2, 2
- ubiquinol-10 biosynthesis (prokaryotic): 2, 2
- cyanate degradation: 2, 3
- nitrate reduction VIIIb (dissimilatory): 2, 16
- lipoate biosynthesis and incorporation I: 2, 2
- indole-3-acetate biosynthesis II: 2, 2
- trehalose biosynthesis I: 2, 2
- CDP-4-dehydro-3,6-dideoxy-D-glucose biosynthesis: 1, 1
- photosynthesis light reactions: 1, 2
- NADPH to cytochrome c oxidase via plastocyanin: 1, 2
- phosphopantothenate biosynthesis III (archaebacteria): 1, 1
- alkylnitronates degradation: 1, 1
- 2-oxobutanoate degradation II: 1, 1
- 2-hydroxypenta-2,4-dienoate degradation: 1, 1
- ubiquinol-9 biosynthesis (eukaryotic): 1, 1
- 2-aminoethylphosphonate biosynthesis: 1, 1
- 2-aminoethylphosphonate degradation I: 1, 1
- quinate degradation I: 1, 3
- quinate degradation II: 1, 3
- gallate biosynthesis: 1, 3
- superpathway of fatty acid biosynthesis initiation (E. coli): 1, 1
- phosphonoacetate degradation: 1, 1
- D-galactosamine and N-acetyl-D-galactosamine degradation: 1, 1
- N-acetyl-D-galactosamine degradation: 1, 1
- urate conversion to allantoin II: 1, 1
- urate conversion to allantoin I: 1, 1
- urate conversion to allantoin III: 1, 1
- bisphenol A degradation: 1, 1
- spongiadioxin C biosynthesis: 1, 1
- polybrominated dihydroxylated diphenyl ethers biosynthesis: 1, 1
- 4-coumarate degradation (aerobic): 1, 1
- 4-methylphenol degradation to protocatechuate: 1, 1
- 4-hydroxymandelate degradation: 1, 1
- 4-chlorobenzoate degradation: 1, 1
- plastoquinol-9 biosynthesis I: 1, 1
- vitamin E biosynthesis (tocopherols): 1, 1
- 4-hydroxy-4-methyl-L-glutamate biosynthesis: 1, 1
- trans-4-hydroxy-L-proline degradation I: 1, 1
- S-methyl-5-thio-alpha-D-ribose 1-phosphate degradation I: 1, 1
- 8-amino-7-oxononanoate biosynthesis III: 1, 1
- PWY-8328: 1, 1
- cis-genanyl-CoA degradation: 1, 1
- acetate conversion to acetyl-CoA: 1, 1
- ethanol degradation III: 1, 1
- chitin degradation to ethanol: 1, 1
- ethanol degradation IV: 1, 1
- ethanol degradation II: 1, 1
- glycine degradation (Stickland reaction): 1, 2
- pyruvate fermentation to (R)-acetoin II: 1, 2
- mevalonate pathway II (archaea): 1, 3
- mevalonate pathway I: 1, 3
- isoprene biosynthesis II (engineered): 1, 3
- acetoacetate degradation (to acetyl CoA): 1, 3
- mevalonate pathway III (archaea): 1, 3
- mevalonate pathway IV (archaea): 1, 3
- fatty acid biosynthesis initiation (type I): 1, 7
- jadomycin biosynthesis: 1, 7
- sulfite oxidation II: 1, 2
- menaquinol-8 biosynthesis: 1, 1
- L-alanine degradation II (to D-lactate): 1, 1
- L-alanine biosynthesis II: 1, 1
- L-alanine degradation III: 1, 1
- PWY-8188: 1, 1
- L-alanine degradation IV: 1, 1
- PWY-8072: 1, 3
- L-alanine degradation I: 1, 3
- ansatrienin biosynthesis: 1, 3
- trehalose degradation VI (periplasmic): 1, 1
- acridone alkaloid biosynthesis: 1, 1
- 4-hydroxy-2(1H)-quinolone biosynthesis: 1, 1
- L-asparagine biosynthesis I: 1, 2
- L-aspartate biosynthesis: 1, 1
- L-aspartate degradation I: 1, 1
- L-asparagine degradation I: 1, 1
- ATP biosynthesis: 1, 9
- L-isoleucine degradation II: 1, 1
- anteiso-branched-chain fatty acid biosynthesis: 1, 1
- L-isoleucine degradation I: 1, 1
- PWY-8184: 1, 1
- L-leucine degradation V (oxidative Stickland reaction): 1, 1
- L-leucine degradation IV (Stickland reaction): 1, 1
- L-leucine degradation III: 1, 1
- odd iso-branched-chain fatty acid biosynthesis: 1, 1
- L-valine degradation III (oxidative Stickland reaction): 1, 1
- L-valine degradation I: 1, 1
- L-valine degradation II: 1, 1
- L-alanine biosynthesis I: 1, 1
- even iso-branched-chain fatty acid biosynthesis: 1, 1
- citrate degradation: 1, 1
- UTP and CTP dephosphorylation II: 1, 1
- homocysteine and cysteine interconversion: 1, 1
- pyrimidine deoxyribonucleosides degradation: 1, 2
- pyrimidine ribonucleosides degradation: 1, 2
- pyrimidine ribonucleosides salvage I: 1, 2
- pyrimidine ribonucleosides salvage II: 1, 2
- arsenite oxidation I (respiratory): 1, 8
- arsenite to oxygen electron transfer (via azurin): 1, 8
- 2'-deoxy-alpha-D-ribose 1-phosphate degradation: 1, 1
- 2-deoxy-D-ribose degradation I: 1, 1
- biotin biosynthesis from 8-amino-7-oxononanoate II: 1, 1
- demethylmenaquinol-8 biosynthesis I: 1, 1
- pyrimidine deoxyribonucleotides dephosphorylation: 1, 1
- thiazole component of thiamine diphosphate biosynthesis II: 1, 1
- unsaturated, even numbered fatty acid beta-oxidation: 1, 2
- pectin degradation II: 1, 1
- D-galactarate degradation I: 1, 1
- D-glucarate degradation I: 1, 1
- 2-O-alpha-mannosyl-D-glycerate degradation: 1, 1
- superpathway of glycolysis and the Entner-Doudoroff pathway: 1, 1
- D-gluconate degradation: 1, 1
- glucose degradation (oxidative): 1, 0
- L-ascorbate biosynthesis VI (engineered pathway): 1, 0
- chitin degradation I (archaea): 1, 2
- L-glutamine degradation II: 1, 1
- L-glutamine biosynthesis I: 1, 2
- ammonia assimilation cycle III: 1, 2
- ammonia assimilation cycle II: 1, 2
- ammonia assimilation cycle I: 1, 2
- homoglutathione biosynthesis: 1, 1
- glycolate and glyoxylate degradation II: 1, 2
- glycolate and glyoxylate degradation III: 1, 2
- erythro-tetrahydrobiopterin biosynthesis I: 1, 2
- threo-tetrahydrobiopterin biosynthesis: 1, 2
- preQ0 biosynthesis: 1, 2
- tetrahydromonapterin biosynthesis: 1, 2
- L-arginine degradation X (arginine monooxygenase pathway): 1, 1
- 6-hydroxymethyl-dihydropterin diphosphate biosynthesis V (Pyrococcus): 1, 1
- heme a biosynthesis: 1, 2
- L-methionine salvage from L-homocysteine: 1, 1
- mevalonate degradation: 1, 1
- L-serine biosynthesis II: 1, 1
- glyphosate degradation III: 1, 5
- (aminomethyl)phosphonate degradation: 1, 5
- Kdo transfer to lipid IVA II: 1, 1
- Kdo transfer to lipid IVA I: 1, 1
- 3,6-anhydro-alpha-L-galactopyranose degradation: 1, 1
- Entner-Doudoroff shunt: 1, 1
- D-glucosaminate degradation: 1, 1
- fatty acid biosynthesis (plant mitochondria): 1, 1
- mupirocin biosynthesis: 1, 1
- D-mannose degradation I: 1, 1
- mannitol biosynthesis: 1, 1
- PWY3O-1743: 1, 1
- mannitol degradation II: 1, 1
- L-histidine degradation III: 1, 1
- conversion of succinate to propanoate: 1, 1
- crotonyl-CoA/ethylmalonyl-CoA/hydroxybutyryl-CoA cycle (engineered): 1, 1
- myo-inositol biosynthesis: 1, 4
- PWY-8142: 1, 1
- L-histidine degradation II: 1, 1
- PWY-8148: 1, 1
- NADH to cytochrome bo oxidase electron transfer I: 1, 28
- NADH to cytochrome bd oxidase electron transfer I: 1, 28
- menaquinol-4 biosynthesis II: 1, 13
- 2-carboxy-1,4-naphthoquinol biosynthesis: 1, 1
- nitrate reduction IV (dissimilatory): 1, 4
- nitrate reduction V (assimilatory): 1, 3
- ammonia oxidation II (anaerobic): 1, 1
- nitrifier denitrification: 1, 1
- nitrite-dependent anaerobic methane oxidation: 1, 1
- L-ornithine degradation II (Stickland reaction): 1, 1
- 4-aminobenzoate biosynthesis: 1, 1
- chloramphenicol biosynthesis: 1, 1
- phosphopantothenate biosynthesis II: 1, 1
- superpathway of coenzyme A biosynthesis III (mammals): 1, 1
- Methanobacterium thermoautotrophicum biosynthetic metabolism: 1, 1
- D-sorbitol biosynthesis I: 1, 1
- sucrose biosynthesis III: 1, 1
- sucrose degradation III (sucrose invertase): 1, 1
- sulfoacetaldehyde degradation I: 1, 3
- sulfolactate degradation II: 1, 3
- superpathway of phospholipid biosynthesis II (plants): 1, 2
- streptomycin biosynthesis: 1, 3
- trehalose degradation V: 1, 3
- CDP-6-deoxy-D-gulose biosynthesis: 1, 3
- starch degradation III: 1, 3
- GDP-glucose biosynthesis: 1, 3
- starch degradation V: 1, 3
- polyphosphate metabolism: 1, 4
- glutathione-glutaredoxin redox reactions: 1, 0
- beta-alanine biosynthesis II: 1, 1
- (S)-propane-1,2-diol degradation: 1, 2
- protocatechuate degradation II (ortho-cleavage pathway): 1, 1
- PRPP biosynthesis: 1, 2
- pyruvate fermentation to ethanol III: 1, 2
- pyruvate fermentation to acetate VII: 1, 2
- pyruvate fermentation to acetate III: 1, 2
- L-glutamate degradation VII (to butanoate): 1, 2
- reductive monocarboxylic acid cycle: 1, 2
- pyruvate fermentation to acetate I: 1, 2
- PWY-8275: 1, 2
- L-homomethionine biosynthesis: 1, 1
- acrylonitrile degradation I: 1, 1
- adenosylcobinamide-GDP biosynthesis from cobyrinate a,c-diamide: 1, 0
- NADH to fumarate electron transfer: 1, 4
- roseoflavin biosynthesis: 1, 1
- 5,6-dimethylbenzimidazole biosynthesis I (aerobic): 1, 1
- ribose phosphorylation: 1, 1
- nucleoside and nucleotide degradation (archaea): 1, 2
- 4-methylcatechol degradation (ortho cleavage): 1, 1
- 4-chloronitrobenzene degradation: 1, 1
- myxol-2' fucoside biosynthesis: 1, 1
- flexixanthin biosynthesis: 1, 1
- spirilloxanthin and 2,2'-diketo-spirilloxanthin biosynthesis: 1, 1
- spheroidene and spheroidenone biosynthesis: 1, 1
- L-phenylalanine degradation VI (Stickland reaction): 1, 1
- penicillin G and penicillin V biosynthesis: 1, 1
- phenylacetate degradation II (anaerobic): 1, 1
- superpathway of sulfide oxidation (Acidithiobacillus ferrooxidans): 1, 0
- peptidoglycan biosynthesis III (mycobacteria): 1, 1
- nitrate reduction I (denitrification): 1, 3
- peptidoglycan biosynthesis V (beta-lactam resistance): 1, 1
- 8-amino-7-oxononanoate biosynthesis II: 1, 1
- 8-amino-7-oxononanoate biosynthesis IV: 1, 1
- sulfolactate degradation III: 1, 1
- (R)-cysteate degradation: 1, 1
- coenzyme M biosynthesis II: 1, 1
- acetan biosynthesis: 1, 1
- colanic acid (Escherichia coli K12) biosynthesis: 1, 1
- xanthan biosynthesis: 1, 1
- L-ascorbate degradation IV: 1, 1
- S-methyl-5'-thioadenosine degradation III: 1, 1
- epoxysqualene biosynthesis: 1, 1
- 4,4'-diapolycopenedioate biosynthesis: 1, 1
- staphyloxanthin biosynthesis: 1, 1
- hopanoid biosynthesis (bacteria): 1, 1
- xyloglucan degradation II (exoglucanase): 1, 1
- ferulate and sinapate biosynthesis: 1, 1
- spermidine biosynthesis III: 1, 1
- 4-oxopentanoate degradation: 1, 1
- L-alanine biosynthesis III: 1, 1
- thiamine diphosphate biosynthesis III (Staphylococcus): 1, 1
- chitin degradation III (Serratia): 1, 1
- UDP-N-acetyl-alpha-D-quinovosamine biosynthesis: 1, 1
- UDP-N-acetyl-alpha-D-fucosamine biosynthesis: 1, 1
- UDP-N,N'-diacetylbacillosamine biosynthesis: 1, 1
- 2-acetamido-4-amino-2,4,6-trideoxy-alpha-D-galactosyl-diphospho-ditrans,octacis-undecaprenol biosynthesis: 1, 1
- UDP-yelosamine biosynthesis: 1, 1
- L-phenylalanine degradation V: 1, 1
- tunicamycin biosynthesis: 1, 1
- phospholipid remodeling (phosphatidylethanolamine, yeast): 1, 2
- tetrahydropteridine recycling: 1, 1
- ubiquinol-6 biosynthesis from 4-aminobenzoate (yeast): 1, 1
- ergothioneine biosynthesis II (fungi): 1, 1
- methylwyosine biosynthesis: 1, 1
- 7-(3-amino-3-carboxypropyl)-wyosine biosynthesis: 1, 1
- tRNA methylation (yeast): 1, 1
- L-ascorbate biosynthesis IV (animals, D-glucuronate pathway): 1, 0
- D-glucuronate degradation I: 1, 0
- lincomycin A biosynthesis: 1, 0
- iron reduction and absorption: 1, 0
- tropane alkaloids biosynthesis: 1, 1
- glycerol-3-phosphate to hydrogen peroxide electron transport: 1, 4
- glycerol-3-phosphate shuttle: 1, 4
- starch degradation I: 1, 1
- okenone biosynthesis: 1, 1
- L-cysteine biosynthesis II (tRNA-dependent): 1, 2
- superpathway of tetrathionate reduction (Salmonella typhimurium): 1, 2
- superpathway of thiosulfate metabolism (Desulfovibrio sulfodismutans): 1, 2
- sulfur oxidation IV (intracellular sulfur): 1, 2
- lupulone and humulone biosynthesis: 1, 1
- colupulone and cohumulone biosynthesis: 1, 1
- adlupulone and adhumulone biosynthesis: 1, 1
- formate to nitrite electron transfer: 1, 1
- thiosulfate oxidation III (multienzyme complex): 1, 6
- 5-oxo-L-proline metabolism: 1, 0
- lauryl-hydroxychlorobactene glucoside biosynthesis: 1, 1
- cobalamin salvage (eukaryotic): 1, 0
- adenosylcobinamide-GDP salvage from cobinamide I: 1, 0
- adenosylcobinamideGDP salvage from cobinamide II: 1, 0
- S-(6-hydroxy-4-methylhexan-4-yl)-L-cysteinylglycine degradation: 1, 1
- benzoate biosynthesis III (CoA-dependent, non-beta-oxidative): 1, 2
- anandamide biosynthesis I: 1, 2
- toluene degradation II (aerobic) (via 4-methylcatechol): 1, 1
- Kdo transfer to lipid IVA (P. putida): 1, 1
- sulfide oxidation III (to sulfite): 1, 0
- arsenite methylation (bacterial): 1, 0
- bis(guanylyl tungstenpterin) cofactor biosynthesis: 1, 1
- 5'-deoxyadenosine degradation I: 1, 1
- 5'-deoxyadenosine degradation II: 1, 1
- L-ascorbate degradation V: 1, 0
- cytochrome c biogenesis (system I type): 1, 1
- cytidylyl molybdenum cofactor sulfurylation: 1, 1
- bis(guanylyl molybdopterin) cofactor sulfurylation: 1, 1
- acrylate degradation II: 1, 1
- Kdo transfer to lipid IVA (P. gingivalis): 1, 1
- lipid A-core biosynthesis (E. coli K-12): 1, 1
- lipid A-core biosynthesis (Salmonella): 1, 1
- Kdo transfer to lipid IVA (generic): 1, 1
- S-(2-succinyl)-L-cysteine degradation: 1, 0
- ascorbate glutathione cycle: 1, 0
- 3-oxoadipate degradation: 1, 1
- trehalose biosynthesis V: 1, 1
- gamma-glutamyl cycle: 1, 1
- glutathione-mediated detoxification II: 1, 1
- glycogen biosynthesis II (from UDP-D-Glucose): 1, 1
- 2-oxoisovalerate decarboxylation to isobutanoyl-CoA: 1, 3
- phosphatidylcholine acyl editing: 1, 1
- alkane biosynthesis II: 1, 1
- long chain fatty acid ester synthesis (engineered): 1, 1
- long-chain fatty acid activation: 1, 1
- wax esters biosynthesis II: 1, 1
- cardiolipin and phosphatidylethanolamine biosynthesis (Xanthomonas): 1, 2
- bis(tungstenpterin) cofactor biosynthesis: 1, 1
- (Z)-phenylmethanethial S-oxide biosynthesis: 1, 0
- propanethial S-oxide biosynthesis: 1, 0
- methiin metabolism: 1, 0
- ethiin metabolism: 1, 0
- alliin metabolism: 1, 0
- PWY-8120: 1, 1
- peptidoglycan biosynthesis II (staphylococci): 1, 1
- peptidoglycan biosynthesis IV (Enterococcus faecium): 1, 1
- ubiquinol-6 biosynthesis from 4-hydroxybenzoate (eukaryotic): 1, 1
- menaquinol-7 biosynthesis: 1, 1
- menaquinol-9 biosynthesis: 1, 1
- menaquinol-6 biosynthesis: 1, 1
- ubiquinol-7 biosynthesis (eukaryotic): 1, 1
- ubiquinol-10 biosynthesis (eukaryotic): 1, 1
- oleate biosynthesis IV (anaerobic): 1, 1
- stearate biosynthesis I (animals and fungi): 1, 1
- sphingosine and sphingosine-1-phosphate metabolism: 1, 1
- ceramide and sphingolipid recycling and degradation (yeast): 1, 1
- oleate biosynthesis I (plants): 1, 1
- linoleate biosynthesis II (animals): 1, 1
- (5Z)-dodecenoate biosynthesis I: 1, 1
- 4-sulfocatechol degradation: 1, 1
- arsenic detoxification (plants): 1, 1
- arsenate detoxification III: 1, 1
- guanylyl molybdenum cofactor biosynthesis: 1, 2
- nitrate reduction VIII (dissimilatory): 1, 3
- nitrate reduction III (dissimilatory): 1, 3
- hydrogen oxidation I (aerobic): 1, 2
- GDP-D-glycero-alpha-D-manno-heptose biosynthesis: 1, 1
- candicidin biosynthesis: 1, 1
- allantoin degradation IV (anaerobic): 1, 0
- cyanuric acid degradation II: 1, 0
- cyanuric acid degradation I: 1, 0
- urea degradation I: 1, 0
- hydrogen to dimethyl sulfoxide electron transfer: 1, 2
- hydrogen to trimethylamine N-oxide electron transfer: 1, 2
- glycerol-3-phosphate to cytochrome bo oxidase electron transfer: 1, 4
- NADH to cytochrome bo oxidase electron transfer II: 1, 13
- NADH to cytochrome bd oxidase electron transfer II: 1, 13
- oleate beta-oxidation (thioesterase-dependent, yeast): 1, 3
- cis-zeatin biosynthesis: 1, 1
- tRNA-uridine 2-thiolation (yeast mitochondria): 1, 2
- periplasmic disulfide bond formation: 1, 1
- caffeine degradation III (bacteria, via demethylation): 1, 1
- theophylline degradation: 1, 1
- lipoate biosynthesis and incorporation II: 1, 1
- mycobactin biosynthesis: 1, 1
- actinorhodin biosynthesis: 1, 5
- succinate to plastoquinol oxidase: 1, 2
- succinate to chytochrome c oxidase via cytochrome c6: 1, 2
- succinate to cytochrome c oxidase via plastocyanin: 1, 2
- Kdo transfer to lipid IVA (Brucella): 1, 1
- Kdo transfer to lipid IVA (H. pylori): 1, 1
- leukotriene biosynthesis: 1, 1
- naphthalene degradation (aerobic): 1, 3
- carbaryl degradation: 1, 3
- indole-3-acetate biosynthesis III (bacteria): 1, 1
- indole-3-acetate biosynthesis IV (bacteria): 1, 1
- 2'-deoxymugineic acid phytosiderophore biosynthesis: 1, 2
- ethylene biosynthesis I (plants): 1, 2
- S-adenosyl-L-methionine biosynthesis: 1, 2
- sedoheptulose bisphosphate bypass: 1, 2
- N-3-oxalyl-L-2,3-diaminopropanoate biosynthesis: 1, 1
- D-cycloserine biosynthesis: 1, 1
- L-cysteine biosynthesis VI (reverse transsulfuration): 1, 1
- spermidine biosynthesis I: 1, 4
- ethylene biosynthesis II (microbes): 1, 0
- L-proline degradation I: 1, 0
- indolmycin biosynthesis: 1, 0
- pyruvate fermentation to acetate V: 1, 2
- succinate to cytochrome bo oxidase electron transfer: 1, 3
- succinate to cytochrome bd oxidase electron transfer: 1, 3
- 4-aminobutanoate degradation IV: 1, 1
- 4-aminobutanoate degradation I: 1, 1
- N-methylpyrrolidone degradation: 1, 1
- PWY-8346: 1, 1
- GABA shunt: 1, 1
- assimilatory sulfate reduction III: 1, 3
- sulfate activation for sulfonation: 1, 3
- PWY1ZNC-1: 1, 3
- assimilatory sulfate reduction II: 1, 3
- superoxide radicals degradation: 1, 1
- thiamine salvage I: 1, 1
- thiamine diphosphate biosynthesis IV (eukaryotes): 1, 1
- acyl-CoA hydrolysis: 1, 3
- thioredoxin pathway: 1, 1
- L-threonine degradation V: 1, 2
- glycine biosynthesis IV: 1, 1
- L-threonine degradation IV: 1, 1
- trehalose biosynthesis III: 1, 1
- L-tryptophan degradation XIII (Stickland reaction): 1, 1
- L-tryptophan degradation IV (via indole-3-lactate): 1, 1
- atromentin biosynthesis: 1, 1
- L-tyrosine degradation IV (to 4-methylphenol): 1, 1
- 4-hydroxyphenylpyruvate biosynthesis: 1, 1
- (S)-reticuline biosynthesis I: 1, 1
- 4-hydroxybenzoate biosynthesis I (eukaryotes): 1, 1
- L-tyrosine degradation V (Stickland reaction): 1, 1
- L-tyrosine degradation III: 1, 1
- rosmarinic acid biosynthesis I: 1, 1
- L-tyrosine degradation II: 1, 1
- L-tyrosine biosynthesis I: 1, 1
- poly(glycerol phosphate) wall teichoic acid biosynthesis: 1, 2
- UDP-N-acetyl-alpha-D-mannosaminouronate biosynthesis: 1, 2
- poly(3-O-beta-D-glucopyranosyl-N-acetylgalactosamine 1-phosphate) wall teichoic acid biosynthesis: 1, 2
- Salmonella enterica serotype O:54 O antigen biosynthesis: 1, 2
- Escherichia coli serotype O:1B/Salmonella enterica serotype O:42 O antigen biosynthesis: 1, 2
- Escherichia coli serotype O:85/Salmonella enterica serotype O:17 O antigen biosynthesis: 1, 2
- poly(ribitol phosphate) wall teichoic acid biosynthesis I (B. subtilis): 1, 2
- poly(ribitol phosphate) wall teichoic acid biosynthesis II (S. aureus): 1, 2
- superpathway of UDP-glucose-derived O-antigen building blocks biosynthesis: 1, 1
- mycolyl-arabinogalactan-peptidoglycan complex biosynthesis: 1, 1
- colanic acid building blocks biosynthesis: 1, 1
- D-galactose detoxification: 1, 1
- UDP-alpha-D-galactose biosynthesis: 1, 1
- pyrimidine nucleobases salvage I: 1, 2
- heme b biosynthesis IV (Gram-positive bacteria): 1, 1
- cob(II)yrinate a,c-diamide biosynthesis II (late cobalt incorporation): 1, 1
- factor 430 biosynthesis: 1, 1
- siroheme biosynthesis: 1, 1
- cob(II)yrinate a,c-diamide biosynthesis I (early cobalt insertion): 1, 1